Vitamin B12 metabolism in Enterococcus faecium E2297
Subsystem of AGORA2 Enterococcus faecium E2297, a genome-scale metabolic model of Enterococcus faecium E2297, version 2.01. It holds 6 reactions.

- ATP + Cobinamide + H+ <-> Adenosyl cobinamide + triphosphate(5-) in the cytosol. Cobinamide adenyltransferase (EC 2.5.1.17), no gene assigned.
- Adenosyl cobinamide + ATP -> Adenosyl cobinamide phosphate + ADP + H+ in the cytosol. Adenosyl cobinamide kinase (EC 2.7.1.156), no gene assigned.
- Adenosyl cobinamide phosphate + GTP + H+ -> Adenosine-GDP-cobinamide + Diphosphate in the cytosol. Adenosyl cobinamide phosphate guanyltransferase (EC 2.7.1.156), no gene assigned.
- Adenosine-GDP-cobinamide + N1-(alpha-D-ribosyl)-5,6-dimethylbenzimidazole -> Adenosylcobalamin + GMP + H+ in the cytosol. Adenosylcobalamin 5-phosphate synthase (EC 3.1.3.73), no gene assigned.
- 2 S-Adenosyl-L-methionine + Coproporphyrinogen III -> 2 CO2 + 2 5-Deoxyadenosine + 2 L-methionine + Protoporphyrinogen IX in the cytosol. Oxygen Independent coproporphyrinogen-III oxidase (EC 1.3.99.22), no gene assigned.
- N1-(5-Phospho-alpha-D-ribosyl)-5,6-dimethylbenzimidazole + H2O -> phosphate + N1-(alpha-D-ribosyl)-5,6-dimethylbenzimidazole in the cytosol. alpha-ribazole 5-phosphate phosphatase (EC 3.1.3.-), no gene assigned.